Peptidoglycan biosynthesis in Fusobacterium hwasookii ChDC F300
Subsystem of 1307444.5 (emmamglass/PATHGENN), a genome-scale metabolic model of Fusobacterium hwasookii ChDC F300. It holds 6 reactions and 7 genes.
The model file names no subsystems; reactions are grouped by the subsystem or pathway that their identifiers have in BiGG, VMH, KEGG or MetaCyc, so a group may be only a fragment of its pathway.
Gene identifiers with a prefix, such as slac:SKTS_14590, appear to be sequence matches in KEGG and can belong to other species.

1. Udp-N-Acetylmuramoyl-L-Alanyl-D-Glutamyl-L-Lysine:Alanyl-D-Alanine Ligase (Adp-Forming), EC 6.3.2.10
   UDP-N-acetylmuramoyl-L-alanyl-D-glutamyl-L-lysine + ATP + Ala-Ala <-> UDP-N-acetylmuramoyl-L-alanyl-D-glutamyl-L-lysyl-D-alanyl-D-alanine + ADP + Phosphate + H+  (cytosol)
   Genes: slac:SKTS_14590 or halk:CUU95_12670 or fhw:RN87_04485 or hmo:HM1_1592

2. Undecaprenyl-diphosphate phosphohydrolase, EC 3.6.1.27
   Bactoprenyl diphosphate + H2O -> Undecaprenylphosphate + Phosphate + 2 H+  (cytosol)
   Genes: fhw:RN87_01015

3. Udpmurac(Oyl-L-Ala-D-Gamma-Glu-L-Lys-D-Ala-D-Ala):Undecaprenyl-Phosphate Phospho-N-Acetylmuramoyl-Pentapeptide-Transferase, EC 2.7.8.13
   UDPMurAc(oyl-L-Ala-D-gamma-Glu-L-Lys-D-Ala-D-Ala) + Undecaprenylphosphate <-> MurAc(oyl-L-Ala-D-gamma-Glu-L-Lys-D-Ala-D-Ala)-diphospho- undecaprenol + UMP  (cytosol)
   Genes: fhw:RN87_04490

4. Udp-N-Acetylmuramoyl-L-Alanyl-Gamma-D-Glutamyl-Meso-2,6-Diaminopimeloyl-D-Alanyl-D-Alanine:Undecaprenyl-Phosphate Phospho-N-Acetylmuramoyl-Pentapeptide-Transferase, EC 2.7.8.13
   Undecaprenylphosphate + UDP-N-acetylmuramoyl-L-alanyl-D-glutamyl-6-carboxy-L-lysyl-D-alanyl- D-alanine <-> Undecaprenyl-diphospho-N-acetylmuramoyl-L-alanyl-D-glutamyl-meso-2-6-diaminopimeloyl-D-alanyl-D-alanine + UMP  (cytosol)
   Genes: fhw:RN87_04490

5. Udp-N-Acetyl-D-Glucosamine:Undecaprenyl-Diphospho-N-Acetylmuramoyl-L-Alanyl-Gamma-D-Glutamyl-Meso-2,6-Diaminopimeloyl-D-Alanyl-D-Alanine 4-Beta-N-Acetylglucosaminlytransferase, EC 2.4.1.227
   Undecaprenyl-diphospho-N-acetylmuramoyl-L-alanyl-D-glutamyl-meso-2-6-diaminopimeloyl-D-alanyl-D-alanine + UDP-N-acetylglucosamine <-> Undecaprenyl-diphospho-N-acetylmuramoyl--N-acetylglucosamine-L-ala-D-glu-meso-2-6-diaminopimeloyl-D-ala-D-ala + UDP  (cytosol)
   Genes: fhw:RN87_04500

6. Udp-N-Acetyl-D-Glucosamine:N-Acetyl-Alpha-D-Muramyl(Oyl-L-Ala-Gamma-D-Glu-L-Lys-D-Ala-D-Ala)-Diphosphoundecaprenol 4-Beta-N-Acetylglucosaminlytransferase, EC 2.4.1.227
   UDP-N-acetylglucosamine + MurAc(oyl-L-Ala-D-gamma-Glu-L-Lys-D-Ala-D-Ala)-diphospho- undecaprenol <-> Undecaprenyl-diphospho-N-acetylmuramoyl-(N-acetylglucosamine)-L-alanyl-gamma-D-glutamyl-L-lysyl-D-alanyl-D-alanine + UDP  (cytosol)
   Genes: fhw:RN87_04500